Riboflavin metabolism in Gordonia bronchialis DSM 43247
Subsystem of KBase model GCF_000024785.1, a genome-scale metabolic model of Gordonia bronchialis DSM 43247. It holds 9 reactions and 6 genes.
The model file names no subsystems; reactions are grouped by the subsystem or pathway that their identifiers have in BiGG, VMH, KEGG or MetaCyc, so a group may be only a fragment of its pathway.

- D-Ribulose5-phosphate → Formate + H+ + 3-4-dihydroxy-2-butanone4-phosphate in the cytosol. D-ribulose 5-phosphate formate-lyase (L-3,4-dihydroxybutan-2-one 4-phosphate-forming) (EC 4.1.99.12), encoded by GBRO_RS11710 and GBRO_RS20500.
- 4--1-D-Ribitylamino-5-aminouracil + 3-4-dihydroxy-2-butanone4-phosphate ⇌ 2 H2O + Phosphate + H+ + 6-7-Dimethyl-8--1-D-ribityllumazine in the cytosol. 5-amino-6-(D-ribitylamino)uracil butanedionetransferase (EC 2.5.1.78), encoded by GBRO_RS11715.
- H+ + 2 6-7-Dimethyl-8--1-D-ribityllumazine → Riboflavin + 4--1-D-Ribitylamino-5-aminouracil in the cytosol. 6,7-Dimethyl-8-(1-D-ribityl)lumazine:6,7-dimethyl-8-(1-D-ribityl)lumazine 2,3-butanediyltransferase (EC 2.5.1.9), encoded by GBRO_RS11705.
- ATP + Riboflavin ⇌ ADP + FMN + H+ in the cytosol. ATP:riboflavin 5'-phosphotransferase (EC 2.7.1.26), encoded by GBRO_RS10720.
- ATP + FMN → PPi + FAD in the cytosol. ATP:FMN adenylyltransferase (EC 2.7.7.2), encoded by GBRO_RS10720.
- 3 H2O + GTP → PPi + Formate + 3 H+ + 2,5-Diamino-6-(5'-phosphoribosylamino)-4-pyrimidineone in the cytosol. GTP 7,8-8,9-dihydrolase (diphosphate-forming) (EC 3.5.4.25), encoded by GBRO_RS11710 and GBRO_RS20500.
- H2O + H+ + 2,5-Diamino-6-(5'-phosphoribosylamino)-4-pyrimidineone → NH3 + 5-Amino-6--5-phosphoribosylaminouracil in the cytosol. 2,5-Diamino-6-hydroxy-4-(5-phosphoribosylamino)-pyrimidine 2-aminohydrolase (EC 3.5.4.26), encoded by GBRO_RS11700.
- NADP + 5-Amino-6--5-phosphoribitylaminouracil ⇌ NADPH + H+ + 5-Amino-6--5-phosphoribosylaminouracil in the cytosol. 5-amino-6-(5-phosphoribitylamino)uracil:NADP+ 1'-oxidoreductase (EC 1.1.1.193), encoded by GBRO_RS11700.
- H2O + 5-Amino-6--5-phosphoribitylaminouracil → Phosphate + 4--1-D-Ribitylamino-5-aminouracil in the cytosol. pyrimidine phosphatase (EC 3.1.3.-, 3.1.3.104), no gene assigned.

Genes: GBRO_RS11710, GBRO_RS20500, GBRO_RS10720, GBRO_RS11715, GBRO_RS11705, GBRO_RS11700